A KEGG organism pathway
Organism: Lacticaseibacillus rhamnosus ATCC 8530 (Prokaryotes > Bacteria > Bacilli > Lacticaseibacillus)
Projected from a reference pathway through KEGG orthologs, so not all of it need apply to this organism.

Reaction sequence 1:
1) Acetyl-CoA <=> Acetyl phosphate. Acetyl-CoA + Orthophosphate <=> CoA + Acetyl phosphate (R00230, EC 2.3.1.8). Catalysed by phosphate acetyltransferase: pta (LRHK_998).
2) Acetyl phosphate <=> Acetate. ATP + Acetate <=> ADP + Acetyl phosphate (R00315, EC 2.7.2.1). Catalysed by acetate kinase: ackA (LRHK_186), ackA (LRHK_2182).

Further reactions:
- Acetyl-CoA => Malonyl-CoA. ATP + Acetyl-CoA + HCO3- <=> ADP + Orthophosphate + Malonyl-CoA (R00742, EC 6.4.1.2). Catalysed by acetyl-CoA carboxylase, biotin carboxylase subunit: LRHK_2110; acetyl-CoA carboxylase carboxyl transferase subunit alpha: LRHK_2108; acetyl-CoA carboxylase carboxyl transferase subunit beta: accD (LRHK_2109); acetyl-CoA carboxylase biotin carboxyl carrier protein: accB (LRHK_2112).
- Fumarate <=> (S)-Malate. (S)-Malate <=> Fumarate + H2O (R01082, EC 4.2.1.2). Catalysed by fumarate hydratase, class II: LRHK_2417.
- Acetoacetyl-CoA => Acetyl-CoA. 2 Acetyl-CoA <=> CoA + Acetoacetyl-CoA (R00238, EC 2.3.1.9). Catalysed by acetyl-CoA C-acetyltransferase: thlA (LRHK_1815).
- Pyruvate => Phosphoenolpyruvate. ATP + Pyruvate + Orthophosphate <=> AMP + Phosphoenolpyruvate + Diphosphate (R00206, EC 2.7.9.1). Catalysed by pyruvate, orthophosphate dikinase: ppdK (LRHK_2353).
- Pyruvate => Oxaloacetate. ATP + Pyruvate + HCO3- <=> ADP + Orthophosphate + Oxaloacetate (R00344, EC 6.4.1.1). Catalysed by pyruvate carboxylase: pyc (LRHK_1321).
- Formate + Tetrahydrofolate => 10-Formyltetrahydrofolate. Tetrahydrofolate + Formate + ATP <=> ADP + Orthophosphate + 10-Formyltetrahydrofolate (R00943, EC 6.3.4.3). Catalysed by formate--tetrahydrofolate ligase: LRHK_1465.
- 10-Formyltetrahydrofolate => 5,10-Methenyltetrahydrofolate. 5,10-Methenyltetrahydrofolate + H2O <=> 10-Formyltetrahydrofolate + H+ (R01655, EC 3.5.4.9). Catalysed by methylenetetrahydrofolate dehydrogenase (NADP+) / methenyltetrahydrofolate cyclohydrolase: LRHK_1654.
- 5,10-Methenyltetrahydrofolate => 5,10-Methylenetetrahydrofolate. 5,10-Methylenetetrahydrofolate + NADP+ <=> 5,10-Methenyltetrahydrofolate + NADPH (R01220, EC 1.5.1.5). Catalysed by methylenetetrahydrofolate dehydrogenase (NADP+) / methenyltetrahydrofolate cyclohydrolase: LRHK_1654.
- 5,10-Methylenetetrahydrofolate => 5-Methyltetrahydrofolate. 5-Methyltetrahydrofolate + NAD+ <=> 5,10-Methylenetetrahydrofolate + NADH + H+ (R07168, EC 1.5.1.54). Catalysed by methylenetetrahydrofolate reductase (NADH): metF (LRHK_593).

This pathway is Carbon fixation pathways in prokaryotes - Lacticaseibacillus rhamnosus ATCC 8530.
KEGG pathway lra00720
Class: Metabolism > Energy metabolism

Modules complete in this genome:
- Phosphate acetyltransferase-acetate kinase pathway, acetyl-CoA => acetate (M00579)
